A KEGG organism pathway
Organism: Sinorhizobium sp. RAC02 (Prokaryotes > Bacteria > Alphaproteobacteria > Sinorhizobium)
Genes are placed on KEGG's reference pathway by orthology. The organism may not use every step.

[Reactions]
Daidzin => Daidzein. Daidzin + H2O <=> Daidzein + beta-D-Glucose (R13051, EC 3.2.1.21). Catalysed by beta-glucosidase: BSY16_3786.
Genistin => Genistein. Genistin + H2O <=> Genistein + beta-D-Glucose (R13052, EC 3.2.1.21). Catalysed by beta-glucosidase: BSY16_3786.
Isoquercitrin => Quercetin. Isoquercitrin + H2O <=> Quercetin + beta-D-Glucose (R13065, EC 3.2.1.21). Catalysed by beta-glucosidase: BSY16_3786.
Naringenin 7-O-beta-D-glucoside => Naringenin. Naringenin 7-O-beta-D-glucoside + H2O <=> Naringenin + beta-D-Glucose (R13081, EC 3.2.1.21). Catalysed by beta-glucosidase: BSY16_3786.

Name of this pathway: Degradation of flavonoids - Sinorhizobium sp. RAC02
KEGG pathway six00946
Class: Metabolism > Biosynthesis of other secondary metabolites
